One subsystem of AGORA2 Staphylococcus aureus M1407, a genome-scale metabolic model of Staphylococcus aureus M1407, version 2.01: 185 reactions and 144 genes (part 2 of 2).

reaction | equation | compartment | EC | gene rule | PMID
Glycyl-L-phenylalanine transport via ABC system | ATP [cytosol] + Glycylphenylalanine [extracellular space] + H2O [cytosol] => ADP [cytosol] + Glycylphenylalanine [cytosol] + H+ [cytosol] + phosphate [cytosol] | several | - | (I895_RS11785 or I895_RS11805) or (I895_RS11815 or I895_RS11775) or (I895_RS11800 or I895_RS11780) or I895_RS06205 or (I895_RS11790 or I895_RS08505 or I895_RS11795) | -
Glycyl-L-proline transport via ABC system | ATP [cytosol] + Glycylproline [extracellular space] + H2O [cytosol] => ADP [cytosol] + Glycylproline [cytosol] + H+ [cytosol] + phosphate [cytosol] | several | - | (I895_RS11805 or I895_RS11785) or (I895_RS11775 or I895_RS11815) or (I895_RS11780 or I895_RS11800) or I895_RS06205 or (I895_RS11795 or I895_RS11790 or I895_RS08505) | -
Glycyl-L-tyrosine transport via ABC system | ATP [cytosol] + Glycyl-L-tyrosine [extracellular space] + H2O [cytosol] => ADP [cytosol] + Glycyl-L-tyrosine [cytosol] + H+ [cytosol] + phosphate [cytosol] | several | - | (I895_RS11805 or I895_RS11785) or (I895_RS11815 or I895_RS11775) or (I895_RS11800 or I895_RS11780) or I895_RS06205 or (I895_RS11790 or I895_RS08505 or I895_RS11795) | -
Glycine Reversible Transport via Proton Symport | Glycine [extracellular space] + H+ [extracellular space] <=> Glycine [cytosol] + H+ [cytosol] | several | - | 1303786.3.2333_7.peg or 1303786.3.411_7.peg | -
H2O Transport via Diffusion | H2O [extracellular space] <=> H2O [cytosol] | several | - | - | -
h2s transport (diffusion) | Hydrogen sulfide [extracellular space] <=> Hydrogen sulfide [cytosol] | several | - | - | -
Heme transport via ABC system | ATP [cytosol] + H2O [cytosol] + Protoheme [extracellular space] => ADP [cytosol] + H+ [cytosol] + Protoheme [cytosol] + phosphate [cytosol] | several | 3.6.3.41 | (I895_RS04805 or I895_RS12020 or I895_RS07910) and I895_RS04795 and I895_RS04800 | -
Mercury (Hg+2) ABC transporter | ATP [cytosol] + H2O [cytosol] + Hg2+ [cytosol] => ADP [cytosol] + H+ [cytosol] + Hg2+ [extracellular space] + phosphate [cytosol] | several | - | I895_RS06635 | -
Transport of L-Histidine by Y+ Transporter | L-histidine [cytosol] <=> L-histidine [extracellular space] | several | - | 1303786.3.289_16.peg | -
L-isoleucine reversible transport via proton symport | H+ [extracellular space] + L-isoleucine [extracellular space] <=> H+ [cytosol] + L-isoleucine [cytosol] | several | - | I895_RS08260 or I895_RS08840 or I895_RS13870 | -
Inosine Transport in via Proton Symport, Reversible | H+ [extracellular space] + Inosine [extracellular space] <=> H+ [cytosol] + Inosine [cytosol] | several | - | I895_RS09850 | -
Lactose transport via PEP:Pyr PTS | Lactose [extracellular space] + Phosphoenolpyruvate [cytosol] => Lactose 6-phosphate [cytosol] + Pyruvate [cytosol] | several | 2.8.3.1 | I895_RS04870 or I895_RS04875 or I895_RS04870 | -
L-leucine reversible transport via proton symport | H+ [extracellular space] + L-leucine [extracellular space] <=> H+ [cytosol] + L-leucine [cytosol] | several | - | I895_RS08840 or I895_RS13870 or I895_RS08260 | -
L-lysine transport out via proton antiport (cytoplasm to extracellular) | H+ [extracellular space] + L-lysine [cytosol] => H+ [cytosol] + L-lysine [extracellular space] | several | - | I895_RS11235 | -
L-Lactate Reversible Transport via Proton Symport | H+ [extracellular space] + L-lactate [extracellular space] <=> H+ [cytosol] + L-lactate [cytosol] | several | - | I895_RS05715 or I895_RS07890 | -
na1[c]/malate symporter | L-malate [extracellular space] + Sodium [extracellular space] <=> L-malate [cytosol] + Sodium [cytosol] | several | - | I895_RS07310 | -
L-malate reversible transport via proton symport | H+ [extracellular space] + L-malate [extracellular space] <=> H+ [cytosol] + L-malate [cytosol] | several | - | I895_RS07310 | -
maltohexaose transport via ABC system | ATP [cytosol] + H2O [cytosol] + Maltohexaose [extracellular space] => ADP [cytosol] + H+ [cytosol] + Maltohexaose [cytosol] + phosphate [cytosol] | several | - | I895_RS08400 or I895_RS08405 or I895_RS08390 or I895_RS08395 | -
Maltotriose transport via ABC system | ATP [cytosol] + H2O [cytosol] + maltotriose [extracellular space] => ADP [cytosol] + H+ [cytosol] + maltotriose [cytosol] + phosphate [cytosol] | several | 3.6.3 | I895_RS08405 and I895_RS08395 and I895_RS08400 and I895_RS08390 | -
maltose transport via ABC system | ATP [cytosol] + H2O [cytosol] + Maltose [extracellular space] => ADP [cytosol] + H+ [cytosol] + Maltose [cytosol] + phosphate [cytosol] | several | 3.6.3.19 | I895_RS08390 or I895_RS08390 or (I895_RS08405 and I895_RS08400 and I895_RS08395) | -
maltose transport via PEP:Pyr PTS | Maltose [extracellular space] + Phosphoenolpyruvate [cytosol] => Maltose 6-phosphate [cytosol] + Pyruvate [cytosol] | several | - | I895_RS08530 and I895_RS12255 and I895_RS08530 and unknown gene | -
Mannose-6-phosphate transport via phosphate antiport | D-Mannose 6-phosphate [extracellular space] + 2 phosphate [cytosol] => D-Mannose 6-phosphate [cytosol] + 2 phosphate [extracellular space] | several | - | I895_RS08430 | -
mannose transport via ABC transporter | ATP [cytosol] + H2O [cytosol] + D-Mannose [extracellular space] => ADP [cytosol] + H+ [cytosol] + D-Mannose [cytosol] + phosphate [cytosol] | several | - | - | -
D-mannose transport via PEP:Pyr PTS | D-Mannose [extracellular space] + Phosphoenolpyruvate [cytosol] => D-Mannose 6-phosphate [cytosol] + Pyruvate [cytosol] | several | - | I895_RS07050 and I895_RS07050 and I895_RS12255 and I895_RS07050 and unknown gene | -
L-methionyl-L-alanine transport via ABC system | ATP [cytosol] + H2O [cytosol] + L-methionyl-L-alanine [extracellular space] => ADP [cytosol] + H+ [cytosol] + L-methionyl-L-alanine [cytosol] + phosphate [cytosol] | several | - | (I895_RS11805 or I895_RS11785) or (I895_RS11815 or I895_RS11775) or (I895_RS11800 or I895_RS11780) or I895_RS06205 or (I895_RS08505 or I895_RS11790 or I895_RS11795) | -
D-methionine transport via ABC system | ATP [cytosol] + H2O [cytosol] + D-Methionine [extracellular space] => ADP [cytosol] + H+ [cytosol] + D-Methionine [cytosol] + phosphate [cytosol] | several | - | (I895_RS11300 or I895_RS09475) and (I895_RS09480 or I895_RS11305) and unknown gene | -
L-methionine S-oxide transport via ABC system | ATP [cytosol] + H2O [cytosol] + L-Methionine Sulfoxide [extracellular space] => ADP [cytosol] + H+ [cytosol] + L-Methionine Sulfoxide [cytosol] + phosphate [cytosol] | several | - | (I895_RS09480 or I895_RS11305) and unknown gene and (I895_RS11300 or I895_RS09475) | -
L-methionine R-oxide transport via ABC system | ATP [cytosol] + H2O [cytosol] + L-methionine-R-sulfoxide [extracellular space] => ADP [cytosol] + H+ [cytosol] + L-methionine-R-sulfoxide [cytosol] + phosphate [cytosol] | several | - | (I895_RS11305 or I895_RS09480) and unknown gene and (I895_RS09475 or I895_RS11300) | -
L-methionine transport via ABC system | ATP [cytosol] + H2O [cytosol] + L-methionine [extracellular space] => ADP [cytosol] + H+ [cytosol] + L-methionine [cytosol] + phosphate [cytosol] | several | - | 1303786.3.1111_23.peg or 1303786.3.1460_23.peg or 1303786.3.653_28.peg or 1303786.3.654_27.peg or 1303786.3.655_26.peg | -
L-methionine reversible transport via proton symport | H+ [extracellular space] + L-methionine [extracellular space] <=> H+ [cytosol] + L-methionine [cytosol] | several | - | 1303786.3.299.peg | -
Menaquinone Secretion/ Uptake (Menaquinone 8) | Menaquinone 8 [cytosol] <=> Menaquinone 8 [extracellular space] | several | - | - | -
mannitol transport via PEP:Pyr PTS | D-Mannitol [extracellular space] + Phosphoenolpyruvate [cytosol] => D-Mannitol 1-phosphate [cytosol] + Pyruvate [cytosol] | several | - | unknown gene and I895_RS04665 and I895_RS04665 and I895_RS04675 and I895_RS12255 | -
manganese transport via ABC system | ATP [cytosol] + H2O [cytosol] + Mn2+ [extracellular space] => ADP [cytosol] + H+ [cytosol] + Mn2+ [cytosol] + phosphate [cytosol] | several | 3.6.3.35 | I895_RS10395 and I895_RS10385 and I895_RS10390 and unknown gene | -
manganese transport in via proton symport | H+ [extracellular space] + Mn2+ [extracellular space] => H+ [cytosol] + Mn2+ [cytosol] | several | - | I895_RS12360 | -
Menaquinone 7 secretion | Menaquinone 7 [cytosol] => Menaquinone 7 [extracellular space] | several | - | - | -
Nicotinic acid transport by proton symport reversible | H+ [cytosol] + Nicotinate [cytosol] <=> H+ [extracellular space] + Nicotinate [extracellular space] | several | - | - | -
sodium transport out via proton antiport | H+ [extracellular space] + Sodium [cytosol] => H+ [cytosol] + Sodium [extracellular space] | several | - | (I895_RS11885 or I895_RS06070 or I895_RS10375) or ((I895_RS06070 or I895_RS11885 or I895_RS10375) and I895_RS05385) | -
Nicotinamide transport by proton symport reversible | H+ [cytosol] + Nicotinamide [cytosol] <=> H+ [extracellular space] + Nicotinamide [extracellular space] | several | - | - | -
Transport of Ammonium ion | Ammonium [extracellular space] <=> Ammonium [cytosol] | several | 3.2.1.18 | - | -
nickel transport via ABC system | ATP [cytosol] + H2O [cytosol] + nickel [extracellular space] => ADP [cytosol] + H+ [cytosol] + nickel [cytosol] + phosphate [cytosol] | several | 3.6.3.24 | I895_RS07325 | -
nitrate transport in via proton symport | H+ [extracellular space] + Nitrate [extracellular space] => H+ [cytosol] + Nitrate [cytosol] | several | - | I895_RS05815 | -
nitrate transport in via nitrite antiport | Nitrite [cytosol] + Nitrate [extracellular space] => Nitrite [extracellular space] + Nitrate [cytosol] | several | - | 1303786.3.361_15.peg | -
O2 transport in via diffusion | O2 [extracellular space] => O2 [cytosol] | several | - | - | -
Lead (Pb+2) ABC transporter | ATP [cytosol] + H2O [cytosol] + Lead [cytosol] => ADP [cytosol] + H+ [cytosol] + Lead [extracellular space] + phosphate [cytosol] | several | - | I895_RS06635 | -
pimelate transport via diffusion, reversible | Pimelate [extracellular space] <=> Pimelate [cytosol] | several | - | - | -
phosphate transport via ABC system | ATP [cytosol] + H2O [cytosol] + phosphate [extracellular space] => ADP [cytosol] + H+ [cytosol] + 2 phosphate [cytosol] | several | 3.6.3.27 | I895_RS13775 and I895_RS13780 and I895_RS13765 and I895_RS13770 | -
Transport of Orthophosphate | H+ [extracellular space] + phosphate [extracellular space] <=> H+ [cytosol] + phosphate [cytosol] | several | 3.2.1.18 | I895_RS10545 | -
Pantothenate sodium symporter | Sodium [extracellular space] + (R)-Pantothenate [extracellular space] => Sodium [cytosol] + (R)-Pantothenate [cytosol] | several | - | 1303786.3.2536_1.peg | -
Diphosphate export via proton symport | H+ [cytosol] + Diphosphate [cytosol] => H+ [extracellular space] + Diphosphate [extracellular space] | several | - | I895_RS10545 | -
Transport of Proline via Pat4 | L-proline [extracellular space] <=> L-proline [cytosol] | several | - | I895_RS10105 | -
L proline transport in via proton symport | H+ [extracellular space] + L-proline [extracellular space] => H+ [cytosol] + L-proline [cytosol] | several | - | I895_RS10105 | -
Na+/Proline-L Symporter | Sodium [extracellular space] + L-proline [extracellular space] => Sodium [cytosol] + L-proline [cytosol] | several | - | I895_RS16800 | -
Putrescine-ABC transport | ATP [cytosol] + H2O [cytosol] + Putrescine [extracellular space] => ADP [cytosol] + H+ [cytosol] + phosphate [cytosol] + Putrescine [cytosol] | several | 3.6.3.31 | I895_RS12345 and unknown genes and I895_RS12335 and I895_RS12330 and I895_RS12340 and unknown gene | -
riboflavin transport in via proton symport reversible | H+ [extracellular space] + Riboflavin [extracellular space] <=> H+ [cytosol] + Riboflavin [cytosol] | several | - | I895_RS14240 | -
salicin transport via PEP:Pyr PTS | Phosphoenolpyruvate [cytosol] + Salicin [extracellular space] => Pyruvate [cytosol] + Salicin 6-phosphate [cytosol] | several | - | unknown genes and I895_RS12255 and unknown gene | -
D sorbitol transport via PEPPyr PTS | Phosphoenolpyruvate [cytosol] + D-glucitol [extracellular space] => Pyruvate [cytosol] + D-Sorbitol 6-phosphate [cytosol] | several | - | unknown genes and I895_RS12255 and unknown genes | -
L-serine reversible transport via proton symport | H+ [extracellular space] + L-serine [extracellular space] <=> H+ [cytosol] + L-serine [cytosol] | several | - | I895_RS15600 or I895_RS06065 | -
Siroheme transport via ABC system | ATP [cytosol] + H2O [cytosol] + Siroheme [extracellular space] => ADP [cytosol] + H+ [cytosol] + phosphate [cytosol] + Siroheme [cytosol] | several | - | - | -
sulfate transport in via proton symport | H+ [extracellular space] + sulfate [extracellular space] <=> H+ [cytosol] + sulfate [cytosol] | several | - | - | -
spermidine transport via ABC system | ATP [cytosol] + H2O [cytosol] + Spermidine [extracellular space] => ADP [cytosol] + H+ [cytosol] + phosphate [cytosol] + Spermidine [cytosol] | several | 3.6.3.31 | I895_RS12345 and unknown genes and I895_RS12335 and I895_RS12330 and I895_RS12340 and unknown gene | -
succinate transport via proton symport | H+ [extracellular space] + Succinate [extracellular space] <=> H+ [cytosol] + Succinate [cytosol] | several | - | - | -
sucrose transport via PEP:Pyr PTS | Phosphoenolpyruvate [cytosol] + Sucrose [extracellular space] => Pyruvate [cytosol] + Sucrose 6-phosphate [cytosol] | several | 2.7.1.69 | I895_RS05770 and unknown gene and I895_RS12255 and I895_RS05770 | -
Thymidine Transport in via Proton Symport Reversible | H+ [extracellular space] + Thymidine [extracellular space] <=> H+ [cytosol] + Thymidine [cytosol] | several | - | I895_RS09850 | -
Thymidine Transport in via Sodium Symport | Sodium [extracellular space] + Thymidine [extracellular space] => Sodium [cytosol] + Thymidine [cytosol] | several | - | I895_RS08875 | -
thiamine transport via ABC system | ATP [cytosol] + H2O [cytosol] + Thiamin [extracellular space] => ADP [cytosol] + H+ [cytosol] + phosphate [cytosol] + Thiamin [cytosol] | several | - | - | -
Thiamine Transprot (Passive - Red Blood Cell) | Thiamin [extracellular space] <=> Thiamin [cytosol] | several | - | - | -
Trimethylamine N-oxide transport via proton symport, reversible | H+ [extracellular space] + Trimethylamine N-oxide [extracellular space] <=> H+ [cytosol] + Trimethylamine N-oxide [cytosol] | several | - | - | -
Trimethylamine transport via proton symport, reversible | H+ [extracellular space] + trimethylamine [extracellular space] <=> H+ [cytosol] + trimethylamine [cytosol] | several | - | - | -
trehalose transport via PEP:Pyr PTS | Phosphoenolpyruvate [cytosol] + Trehalose [extracellular space] => Pyruvate [cytosol] + alpha,alpha-Trehalose 6-phosphate [cytosol] | several | 2.7.1.69 | I895_RS12255 and I895_RS09535 and unknown gene and I895_RS09535 | -
uracil transport in via proton symport | H+ [extracellular space] + uracil [extracellular space] => H+ [cytosol] + uracil [cytosol] | several | - | I895_RS12830 | -
Urea Transport via Facilitate Diffusion | Urea [extracellular space] <=> Urea [cytosol] | several | - | I895_RS05320 | -
Uridine Transport in via Proton Symport Reversible | H+ [extracellular space] + Uridine [extracellular space] <=> H+ [cytosol] + Uridine [cytosol] | several | - | I895_RS09850 | -
Uridine Transport in via Sodium Symport | Sodium [extracellular space] + Uridine [extracellular space] => Sodium [cytosol] + Uridine [cytosol] | several | - | I895_RS08875 | -
L-valine reversible transport via proton symport | H+ [extracellular space] + L-valine [extracellular space] <=> H+ [cytosol] + L-valine [cytosol] | several | - | I895_RS13870 or I895_RS08840 or I895_RS08260 | -
xanthine transport in via proton symport | H+ [extracellular space] + Xanthine [extracellular space] => H+ [cytosol] + Xanthine [cytosol] | several | - | 1303786.3.1063.peg | -
zinc transport via ABC system | ATP [cytosol] + H2O [cytosol] + Zinc [extracellular space] => ADP [cytosol] + H+ [cytosol] + phosphate [cytosol] + Zinc [cytosol] | several | 3.6.3.5 | unknown gene and I895_RS14920 and I895_RS14925 | -
Major Facilitator (Mfs) Tcdb:2.A.18.6.3 | L-glutamate [extracellular space] + Sodium [extracellular space] => L-glutamate [cytosol] + Sodium [cytosol] | several | - | I895_RS05605 | -
Free Diffusion | formaldehyde [extracellular space] <=> formaldehyde [cytosol] | several | - | - | -
Major Facilitator(MFS) TCDB:2.A.1.14.6 | Chloride [extracellular space] <=> Chloride [cytosol] | several | - | - | -
7-Aminoclonazepam transport, reversible, hypothetical reaction | 7-Aminoclonazepam [extracellular space] <=> 7-Aminoclonazepam [cytosol] | several | - | - | -
7-Amino Nitrozepam transport, reversible, hypothetical reaction | 7-Amino Nitrozepam [extracellular space] <=> 7-Amino Nitrozepam [cytosol] | several | - | - | -
Chloramphenicol transport, reversible, hypothetical reaction | Chloramphenicol [extracellular space] <=> Chloramphenicol [cytosol] | several | - | - | -
Clonazepam transport, reversible, hypothetical reaction | Clonazepam [extracellular space] <=> Clonazepam [cytosol] | several | - | - | -
Nitrosochloramphenicol transport, reversible, hypothetical reaction | Nitrosochloramphenicol [extracellular space] <=> Nitrosochloramphenicol [cytosol] | several | - | - | -
Nitrazepam transport, reversible, hypothetical reaction | Nitrazepam, Benzalin, Neozepam [extracellular space] <=> Nitrazepam, Benzalin, Neozepam [cytosol] | several | - | - | -
Adenosylcobalamin transport via ABC system | Adenosylcobalamin [extracellular space] + ATP [cytosol] + H2O [cytosol] => Adenosylcobalamin [cytosol] + ADP [cytosol] + H+ [cytosol] + phosphate [cytosol] | several | - | 1303786.3.1258_55.peg or 1303786.3.148_55.peg | -
Release of B12 by SIMPle Diffusion | Adenosylcobalamin [cytosol] => Adenosylcobalamin [extracellular space] | several | - | - | -
Cob(1)alamin transport via ABC system | ATP [cytosol] + Cob(I)alamin [extracellular space] + H2O [cytosol] => ADP [cytosol] + Cob(I)alamin [cytosol] + H+ [cytosol] + phosphate [cytosol] | several | 3.6.3.33 | - | -
Cobalamin secretion | Cob(I)alamin [cytosol] => Cob(I)alamin [extracellular space] | several | - | - | -
Copper transport via ABC system | ATP [cytosol] + Cu2+ [extracellular space] + H2O [cytosol] => ADP [cytosol] + Cu2+ [cytosol] + H+ [cytosol] + phosphate [cytosol] | several | 3.6.3.4 | I895_RS06635 | -
Copper export via ATPase | ATP [cytosol] + Cu2+ [cytosol] + H2O [cytosol] => ADP [cytosol] + Cu2+ [extracellular space] + H+ [cytosol] + phosphate [cytosol] | several | 3.6.3, 3.6.3.4 | I895_RS06635 | -
H+/K+ Gastric/Non-Gastric P-ATPase And ABC ATPase | ATP [cytosol] + H2O [cytosol] + potassium [extracellular space] => ADP [cytosol] + H+ [extracellular space] + potassium [cytosol] + phosphate [cytosol] | several | 3.6.3.10, 3.6.3.12 | (I895_RS04295 or I895_RS07740) or (I895_RS07735 or I895_RS04300) or (I895_RS07745 or I895_RS04290) | -
potassium transport via uniport reversible (facilitated diffusion) | potassium [extracellular space] <=> potassium [cytosol] | several | - | - | -
potassium proton antiporter irreversible | H+ [extracellular space] + potassium [cytosol] => H+ [cytosol] + potassium [extracellular space] | several | - | I895_RS12275 | -
ammonium transport out via K+ antiport | potassium [cytosol] + Ammonium [extracellular space] => potassium [extracellular space] + Ammonium [cytosol] | several | - | I895_RS04110 | -
magnesium transport via ABC system | ATP [cytosol] + H2O [cytosol] + magnesium [extracellular space] => ADP [cytosol] + H+ [cytosol] + magnesium [cytosol] + phosphate [cytosol] | several | 3.6.3.2 | - | -
magnesium transport in/out via permease (no H+) | magnesium [cytosol] <=> magnesium [extracellular space] | several | - | I895_RS05615 or I895_RS05765 | -
D-ribose transport out via ABC system | ATP [cytosol] + H2O [cytosol] + D-ribose [cytosol] => ADP [cytosol] + H+ [cytosol] + phosphate [cytosol] + D-ribose [extracellular space] | several | - | unknown genes and I895_RS08665 | -
D-ribose transport via ABC system | ATP [cytosol] + H2O [cytosol] + D-ribose [extracellular space] => ADP [cytosol] + H+ [cytosol] + phosphate [cytosol] + D-ribose [cytosol] | several | 3.6.3.17 | unknown genes and I895_RS08665) or I895_RS08670 | -

Subsystem: Transport, extracellular